Terpenoid backbone biosynthesis in Clostridiales bacterium CIM:MAG 442 (metagenomic species pangenome msp_0732)
Subsystem of Gut microbiome atlas model msp_0732, a genome-scale metabolic model of Clostridiales bacterium CIM:MAG 442 (metagenomic species pangenome msp_0732). It holds 17 reactions.
The model file names no subsystems; reactions are grouped by the subsystem or pathway that their identifiers have in BiGG, VMH, KEGG or MetaCyc, so a group may be only a fragment of its pathway.

1. (R)-Mevalonate:NAD+ oxidoreductase (CoA-acetylating), EC 1.1.1.88
   2 NAD + CoA + Mevalonic acid <=> 2 NADH + 2 H+ + HMG-CoA  (cytosol)

2. ATP:(R)-mevalonate 5-phosphotransferase, EC 2.7.1.36
   ATP + Mevalonic acid => ADP + 5-phosphomevalonate  (cytosol)

3. ATP:(R)-5-phosphomevalonate phosphotransferase, EC 2.7.4.2
   ATP + 5-phosphomevalonate <=> ADP + 5-diphosphomevalonate  (cytosol)

4. ATP:(R)-5-diphosphomevalonate carboxy-lyase (dehydrating), EC 4.1.1.33
   ATP + 5-diphosphomevalonate => ADP + Phosphate + CO2 + Isopentenyldiphosphate  (cytosol)

5. Isopentenyl-diphosphate delta3-delta2-isomerase, EC 5.3.3.2
   Isopentenyldiphosphate <=> DMAPP  (cytosol)

6. Dimethylallyl-diphosphate:isopentenyl-diphosphate, EC 2.5.1.1, 2.5.1.10, 2.5.1.29
   Isopentenyldiphosphate + DMAPP => PPi + Geranyldiphosphate  (cytosol)

7. Geranyl-diphosphate:isopentenyl-diphosphate geranyltrans-transferase, EC 2.5.1.1, 2.5.1.10, 2.5.1.29
   Isopentenyldiphosphate + Geranyldiphosphate => PPi + Farnesyldiphosphate  (cytosol)

8. trans,trans-Farnesyl-diphosphate:isopentenyl-diphosphate, EC 2.5.1.29
   Isopentenyldiphosphate + Farnesyldiphosphate => PPi + Geranylgeranyl diphosphate  (cytosol)

9. decaprenyl synthase, EC 2.5.1.91
   7 Isopentenyldiphosphate + Farnesyldiphosphate => 7 PPi + all trans Decaprenyl diphosphate  (cytosol)

10. di-trans,poly-cis-Decaprenyl-diphosphate:isopentenyl-diphosphate, EC 2.5.1.31
   7 Isopentenyldiphosphate + trans,trans,cis-Geranylgeranyl diphosphate => 7 PPi + Bactoprenyl diphosphate  (cytosol)

11. CTP: 2-C-Methyl-D-erythritol 4-phosphate cytidylyltransferase, EC 2.7.7.60
   CTP + 2-C-methyl-D-erythritol4-phosphate <=> PPi + 4--cytidine5-diphospho-2-C-methyl-D-erythritol  (cytosol)

12. ATP: 4-(Cytidine 5'-diphospho)-2-C-methyl-D-erythritol, EC 2.7.1.148
   ATP + 4--cytidine5-diphospho-2-C-methyl-D-erythritol <=> ADP + 2-phospho-4--cytidine5-diphospho-2-C-methyl-D-erythritol  (cytosol)

13. 2-Phospho-4-(cytidine 5'-diphospho)-2-C-methyl-D-erythritol, EC 4.6.1.12
   CMP + 2-C-methyl-D-erythritol2-4-cyclodiphosphate => 2-phospho-4--cytidine5-diphospho-2-C-methyl-D-erythritol  (cytosol)

14. 1-Deoxy-D-xylulose-5-phosphate isomeroreductase, EC 1.1.1.267
   NADP + 2-C-methyl-D-erythritol4-phosphate <=> NADPH + H+ + 1-deoxy-D-xylulose5-phosphate  (cytosol)

15. (E)-4-hydroxy-3-methylbut-2-en-1-yl-diphosphate:oxidized ferredoxinoxidoreductase (hydrating), EC 1.17.7.1
   2-C-methyl-D-erythritol2-4-cyclodiphosphate + 2 Reducedferredoxin <=> H2O + 1-Hydroxy-2-methyl-2-butenyl 4-diphosphate + 2 Oxidizedferredoxin  (cytosol)

16. isopentenyl-diphosphate:NAD(P)+ oxidoreductase, EC 1.17.1.2
   NADPH + H+ + 1-Hydroxy-2-methyl-2-butenyl 4-diphosphate => H2O + NADP + Isopentenyldiphosphate  (cytosol)

17. 1-hydroxy-2-methyl-2-(E)-butenyl 4-diphosphate reductase (dmpp), EC 1.17.1.2
   NADH + H+ + 1-Hydroxy-2-methyl-2-butenyl 4-diphosphate => H2O + NAD + DMAPP  (cytosol)